EX_glcr_e10.0-EX_leu__L_e10.0Context_Model (extrevaro/e-merlin): Murein Biosynthesis
Organism: Escherichia coli str. K-12 substr. MG1655
12 reactions and 10 genes.
The model file names no subsystems; reactions are grouped by the subsystem or pathway that their identifiers have in BiGG, VMH, KEGG or MetaCyc, so a group may be only a fragment of its pathway.

1. Murein D,D-carboxypeptidase (murein5p3p) (periplasm) (MDDCP5pp), EC 3.4.16.4
   H2O + Two linked disacharide pentapeptide and tripeptide murein units (uncrosslinked, middle of chain) → D-Alanine + Two linked disacharide tetrapeptide and tripeptide murein units (uncrosslinked, middle of chain)  (periplasm)
   Genes: dacA [b0632] or dacC [b0839] or dacD [b2010] or dacB [b3182]

2. Murein polymerizing transglycosylase (MPTG)
   2 Undecaprenyl-diphospho-N-acetylmuramoyl-(N-acetylglucosamine)-L-ala-D-glu-meso-2,6-diaminopimeloyl-D-ala-D-ala [cytosol] → 2 H+ [cytosol] + Two linked disacharide pentapeptide murein units (uncrosslinked, middle of chain) [periplasm] + 2 Undecaprenyl diphosphate [cytosol]
   Genes: (mrcB [b0149] and murJ [b1069]) or (murJ [b1069] and pbpC [b2519]) or (murJ [b1069] and mrcA [b3396])

3. Murein crosslinking transpeptidase 1A:(A2pm->D-ala) (periplasm) (MCTP1App)
   Two linked disacharide pentapeptide murein units (uncrosslinked, middle of chain) → D-Alanine + Two disacharide linked murein units, pentapeptide crosslinked tetrapeptide (A2pm->D-ala) (middle of chain)  (periplasm)
   Genes: ftsI [b0084] or mrcB [b0149] or mrdA [b0635] or mrcA [b3396]

4. Murein D,D-carboxypeptidase (murein5px4p) (periplasm) (MDDCP1pp), EC 3.4.16.4
   H2O + Two disacharide linked murein units, pentapeptide crosslinked tetrapeptide (A2pm->D-ala) (middle of chain) → D-Alanine + Two disacharide linked murein units, tetrapeptide corsslinked tetrapeptide (A2pm->D-ala) (middle of chain)  (periplasm)
   Genes: dacA [b0632] or dacC [b0839] or dacD [b2010] or dacB [b3182]

5. Murein L,D-carboxypeptidase (murein5px4p) (periplasm) (MLDCP1App), EC 3.4.17.13
   H2O + Two disacharide linked murein units, pentapeptide crosslinked tetrapeptide (A2pm->D-ala) (middle of chain) → D-Alanyl-D-alanine + Two disacharide linked murein units, tripeptide crosslinked tetrapeptide (A2pm->D-ala) (middle of chain)  (periplasm)

6. Murein crosslinking transpeptidase 1B:(A2pm->A2pm) (periplasm) (MCTP1Bpp)
   Two linked disacharide pentapeptide murein units (uncrosslinked, middle of chain) → D-Alanyl-D-alanine + Two disacharide linked murein units, pentapeptide corsslinked tripeptide (A2pm->A2pm) (middle of chain)  (periplasm)
   Genes: mrcB [b0149] or mrcA [b3396]

7. Murein L,D-carboxypeptidase (murein5px3p) (periplasm) (MLDCP3App), EC 3.4.17.13
   H2O + Two disacharide linked murein units, pentapeptide corsslinked tripeptide (A2pm->A2pm) (middle of chain) → D-Alanyl-D-alanine + Two disacharide linked murein units, tripeptide crosslinked tripeptide (A2pm->A2pm) (middle of chain)  (periplasm)

8. Murein D,D-carboxypeptidase (murein5p5p) (periplasm) (MDDCP3pp), EC 3.4.16.4
   H2O + Two linked disacharide pentapeptide murein units (uncrosslinked, middle of chain) → D-Alanine + Two linked disacharide pentapeptide and tetrapeptide murein units (uncrosslinked, middle of chain)  (periplasm)
   Genes: dacA [b0632] or dacC [b0839] or dacD [b2010] or dacB [b3182]

9. Murein D,D-carboxypeptidase (murein5p4p) (periplasm) (MDDCP4pp), EC 3.4.16.4
   H2O + Two linked disacharide pentapeptide and tetrapeptide murein units (uncrosslinked, middle of chain) → D-Alanine + Two linked disacharide tetrapeptide murein units (uncrosslinked, middle of chain)  (periplasm)
   Genes: dacA [b0632] or dacC [b0839] or dacD [b2010] or dacB [b3182]

10. Murein polymerizing transglycosylase 2 (three linked units) (MPTG2)
   Two linked disacharide pentapeptide murein units (uncrosslinked, middle of chain) [periplasm] + Undecaprenyl-diphospho-N-acetylmuramoyl-(N-acetylglucosamine)-L-ala-D-glu-meso-2,6-diaminopimeloyl-D-ala-D-ala [cytosol] → H+ [cytosol] + Three linked disacharide pentapeptide murein units (uncrosslinked, middle of chain) [periplasm] + Undecaprenyl diphosphate [cytosol]
   Genes: (mrcB [b0149] and murJ [b1069]) or (murJ [b1069] and pbpC [b2519]) or (murJ [b1069] and mrcA [b3396])

11. Murein crosslinking transpeptidase 1A:(A2pm->D-ala) (periplasm) (MCTP2App)
   Three linked disacharide pentapeptide murein units (uncrosslinked, middle of chain) → 2 D-Alanine + Three disacharide linked murein units (pentapeptide crosslinked tetrapeptide (A2pm->D-ala) tetrapeptide corsslinked tetrapeptide (A2pm->D-ala)) (middle of chain)  (periplasm)
   Genes: ftsI [b0084] or mrcB [b0149] or mrdA [b0635] or mrcA [b3396]

12. Murein D,D-carboxypeptidase (murein5px4px4p) (periplasm) (MDDCP2pp), EC 3.4.16.4
   H2O + Three disacharide linked murein units (pentapeptide crosslinked tetrapeptide (A2pm->D-ala) tetrapeptide corsslinked tetrapeptide (A2pm->D-ala)) (middle of chain) → D-Alanine + Three disacharide linked murein units (tetrapeptide crosslinked tetrapeptide (A2pm->D-ala) & tetrapeptide corsslinked tetrapeptide (A2pm->D-ala)) (middle of chain)  (periplasm)
   Genes: dacA [b0632] or dacC [b0839] or dacD [b2010] or dacB [b3182]